# Toluene degradation (SMP0515904)

Organism: Ureibacillus thermosphaericus str. Thermo-BF
Category: Metabolite Pathway / Metabolic
Propagated by homology from SMP0246278

## Description
Toluene degradation allows bacteria to use toluene, a common environmental pollutant, as both a carbon and energy source. Toluene enters the bacterial cell by passive diffusion due to its hydrophobic nature. Once within the cell, toluene undergoes a variety of enzymatic reactions. The first step is for the Gamma-Subunit of benzylsuccinate synthase to convert it into benzylsuccinate. This intermediate is then converted to Benzylsuccinyl-CoA by subunit of Benzylsuccinate CoA-transferases. Subsequently, Benzylsuccinyl-CoA undergoes a series of enzymatic reactions to form Benzoylsuccinyl-CoA, and finally benzoyl-CoA, which enters the benzoate degradation pathway, providing the bacteria with energy and carbon for growth and survival.